Unassigned in Vibrio parahaemolyticus RIMD 2210633
Subsystem of AGORA2 Vibrio parahaemolyticus RIMD 2210633, a genome-scale metabolic model of Vibrio parahaemolyticus RIMD 2210633, version 2.01. It holds 6 reactions and 8 genes.

- H+ + Oxaloacetate => CO2 + Pyruvate in the cytosol. Oxaloacetate Decarboxylase (EC 1.1.1.38, 1.1.1.40, 4.1.1.-, 4.1.1.3), encoded by g.421.peg.1658 or g.421.peg.1186 or g.421.peg.1072.
- ATP + H+ + Propionate => Propinol adenylate + Diphosphate in the cytosol. Propanoate:CoA ligase (AMP-forming) irreversible, encoded by g.421.peg.1207.
- Propinol adenylate + CoA <=> AMP + H+ + Propanoyl-CoA in the cytosol. Propinol Adenylate:Coa Ligase (AMP-Forming) Ec:6.2.1.17 Ec:6.2.1.1, encoded by g.421.peg.1207.
- ATP + D-glycerate => 3-Phospho-D-glycerate + ADP + H+ in the cytosol. ATP:(R)-Glycerate 3-Phosphotransferase Ec:2.7.1.31, encoded by g.421.peg.2387 or (g.421.peg.723 or g.421.peg.3348).
- Isocitrate + NADP+ <=> oxalatosuccinate(3-) + H+ + NADPH in the cytosol. Isocitrate:NADP+ Oxidoreductase (Decarboxylating) Ec:1.1.1.42, encoded by g.421.peg.4041.
- oxalatosuccinate(3-) + H+ => 2-Oxoglutarate + CO2 in the cytosol. Oxalosuccinate:NADP+ Oxidoreductase (Decarboxylating) Ec:1.1.1.42, encoded by g.421.peg.4041.